One subsystem of AGORA2 Streptococcus pneumoniae GA19101, a genome-scale metabolic model of Streptococcus pneumoniae GA19101, version 2.01: 3 reactions.

reaction | equation | compartment | EC | gene rule | PMID
beta-glucuronidase, hyaluronan degradation | Water + hyaluronan → D-glucuronate + hyaluronan degradation product 1 | extracellular space | 3.2.1.31 | - | -
beta-N-acetylhexosaminidase, hyaluronan degradation | Water + hyaluronan degradation product 1 → N-acetyl-D-glucosamine + hyaluronan biosynthesis, precursor 1 | extracellular space | 3.2.1.52 | - | -
beta-glucuronidase, hyaluronan degradation | 2 Water + hyaluronan biosynthesis, precursor 1 → N-acetyl-D-glucosamine + D-glucuronate | extracellular space | 3.2.1.31 | - | -

Subsystem: Hyaluronan metabolism